Generated by homology with MetaCyc database (JunGeng/Microbiota-D3), a genome-scale metabolic model of Streptococcus sp. C150: subsystems with one or two reactions (part 4 of 4)

L-homomethionine biosynthesis
1. 2-oxo-5-methylthiopentanoate aminotransferase (RXN-2205)
   5-(methylsulfanyl)-2-oxopentanoate + Amino-Acids-20 <-> 2-Oxo-carboxylates + L-homomethionine  (system)
   Genes: WP_008534085.1
2. methionine-oxo-acid transaminase;methionine-glutamine aminotransferase;methionine transaminase (R15-RXN), EC 2.6.1.88
   2-Oxo-carboxylates + L-methionine -> Amino-Acids-20 + 4-(methylsulfanyl)-2-oxobutanoate  (system)
   Genes: WP_008533938.1

carbon disulfide oxidation I (anaerobic)
1. carbon disulfide hydrolase (RXN-2189)
   carbon disulfide + H2O -> carbonyl sulfide + hydrogen sulfide  (system)
   Genes: WP_008536172.1
2. carbonyl sulfide hydrolase (RXN-1901), EC 3.13.1.7
   carbonyl sulfide + H2O -> CO2 + hydrogen sulfide  (system)
   Genes: WP_008535464.1 or WP_008536172.1

L-leucine degradation I
1. 4-methyl-2-oxopentanoate dehydrogenase (2KETO-4METHYL-PENTANOATE-DEHYDROG-RXN), EC 1.2.1.25
   4-methyl-2-oxopentanoate + coenzyme A + NAD+ -> CO2 + isovaleryl-CoA + NADH  (system)
   Genes: WP_008534041.1 or WP_008534609.1

fructose degradation
1. 1-phosphofructokinase (1PFRUCTPHOSN-RXN), EC 2.7.1.56
   ATP + beta-D-fructofuranose 1-phosphate -> ADP + beta-D-fructose 1,6-bisphosphate + H+  (system)
   Genes: WP_008533860.1

anaerobic energy metabolism (invertebrates, mitochondrial)
1. pyruvate dehydrogenase (PYRUVDEH-RXN)
   coenzyme A + NAD+ + pyruvate -> acetyl-CoA + CO2 + NADH  (system)
   Genes: WP_008534608.1

pyruvate fermentation to acetate V
1. pyruvate dehydrogenase (PYRUVDEH-RXN)
   coenzyme A + NAD+ + pyruvate -> acetyl-CoA + CO2 + NADH  (system)
   Genes: WP_008534608.1

superpathway of glycolysis, pyruvate dehydrogenase, TCA, and glyoxylate bypass
1. pyruvate dehydrogenase (PYRUVDEH-RXN)
   coenzyme A + NAD+ + pyruvate -> acetyl-CoA + CO2 + NADH  (system)
   Genes: WP_008534608.1

pyruvate to cytochrome bd oxidase electron transfer
1. pyruvate oxidase (RXN-11496), EC 1.2.5.1
   pyruvate + UQ + H2O -> acetate + CO2 + UQH2  (system)
   Genes: WP_008534692.1

pyruvate to cytochrome bo oxidase electron transfer
1. pyruvate oxidase (RXN-11496), EC 1.2.5.1
   pyruvate + UQ + H2O -> acetate + CO2 + UQH2  (system)
   Genes: WP_008534692.1

ATP biosynthesis
1. ATP synthase;H+-translocating V-ATPase;ATP hydrolase (ATPSYN-RXN), EC 7.1.2.2
   ATP + H2O <-> ADP + H+ + phosphate  (system)
   Genes: WP_002887573.1 or WP_002887574.1 or WP_008533963.1

meso-butanediol biosynthesis I
1. (R,S)-butanediol dehydrogenase [(R)-acetoin-forming];[(R)-acetoin forming]-meso-2,3-butanediol dehydrogenase (RXN-11035)
   (R,S)-2,3-butanediol + NAD+ <-> (R)-acetoin + NADH + H+  (system)
   Genes: WP_008534735.1

tabtoxinine-beta-lactam biosynthesis
1. beta-tabtoxin peptidase (RXN-19255)
   beta-tabtoxin + H2O -> tabtoxinine-beta-lactam + L-threonine  (system)
   Genes: WP_008536143.1
   Evidence: PMID 22994681

L-glutamate degradation IV
1. succinate semialdehyde reductase (NADPH) (RXN-11002)
   NADPH + H+ + succinate semialdehyde -> 4-hydroxybutanoate + NADP+  (system)
   Genes: WP_008534705.1
   Evidence: PMID 16460003

crotonyl-CoA/ethylmalonyl-CoA/hydroxybutyryl-CoA cycle (engineered)
1. succinate semialdehyde reductase (NADPH) (RXN-11002)
   NADPH + H+ + succinate semialdehyde -> 4-hydroxybutanoate + NADP+  (system)
   Genes: WP_008534705.1
   Evidence: PMID 16460003

methylglyoxal degradation IV
1. NADPH-dependent methylglyoxal reductase;methylglyoxal reductase (NADPH-dependent) (1.1.1.283-RXN), EC 1.1.1.283
   methylglyoxal + NADPH + H+ -> (S)-lactaldehyde + NADP+  (system)
   Genes: WP_008533907.1 or WP_008535012.1

methylglyoxal degradation V
1. NADPH-dependent methylglyoxal reductase;methylglyoxal reductase (NADPH-dependent) (1.1.1.283-RXN), EC 1.1.1.283
   methylglyoxal + NADPH + H+ -> (S)-lactaldehyde + NADP+  (system)
   Genes: WP_008533907.1 or WP_008535012.1

carbon disulfide oxidation II (aerobic)
1. carbonyl sulfide hydrolase (RXN-1901), EC 3.13.1.7
   carbonyl sulfide + H2O -> CO2 + hydrogen sulfide  (system)
   Genes: WP_008535464.1 or WP_008536172.1

carbon disulfide oxidation III (metazoa)
1. carbonyl sulfide hydrolase (RXN-1901), EC 3.13.1.7
   carbonyl sulfide + H2O -> CO2 + hydrogen sulfide  (system)
   Genes: WP_008535464.1 or WP_008536172.1

thiocyanate degradation II
1. carbonyl sulfide hydrolase (RXN-1901), EC 3.13.1.7
   carbonyl sulfide + H2O -> CO2 + hydrogen sulfide  (system)
   Genes: WP_008535464.1 or WP_008536172.1

phosalacine biosynthesis
1. demethyl-phosphinothricin N-acetyltransferase (RXN-10837), EC 2.3.1.183
   acetyl-CoA + demethyl-L-phosphinothricin -> coenzyme A + N-acetyldemethyl-L-phosphinothricin + H+  (system)
   Genes: WP_037608927.1
   Evidence: PMID 19516340

phosphinothricin tripeptide biosynthesis
1. demethyl-phosphinothricin N-acetyltransferase (RXN-10837), EC 2.3.1.183
   acetyl-CoA + demethyl-L-phosphinothricin -> coenzyme A + N-acetyldemethyl-L-phosphinothricin + H+  (system)
   Genes: WP_037608927.1
   Evidence: PMID 19516340

hentriaconta-3,6,9,12,15,19,22,25,28-nonaene biosynthesis
1. hentriaconta-3,6,9,12,19,22,25,28-octaene-16-one-15-oate reductase (RXN-18561), EC 1.1.1.412
   (6Z,9Z,12Z,15Z)-3-oxo-2-[(2Z,5Z,8Z,11Z)-tetradeca-2,5,8,11-tetraen-1-yl]octadeca-6,9,12,15-tetraenoate + NADPH + H+ -> (6Z,9Z,12Z,15Z)-3-hydroxy-2-[(2Z,5Z,8Z,11Z)-tetradeca-2,5,8,11-tetraen-1-yl]octadeca-6,9,12,15-tetraenoate + NADP+  (system)
   Genes: WP_008534927.1

jasmonoyl-L-isoleucine inactivation
1. 12-hydroxyjasmonoyl-L-isoleucine hydrolase (RXN-18481), EC 3.5.1.127
   (+)-7-epi-12-hydroxyjasmonoyl-L-isoleucine + H2O -> cis-tuberonic acid + L-isoleucine  (system)
   Genes: WP_008534036.1

L-isoleucine degradation I
1. 2-keto-3-methyl-valerate dehydrogenase;3-methyl-2-oxopentanoate dehydrogenase (2KETO-3METHYLVALERATE-RXN), EC 1.2.1.25
   (S)-3-methyl-2-oxopentanoate + coenzyme A + NAD+ <-> 2-methylbutanoyl-CoA + CO2 + NADH  (system)
   Genes: WP_008534041.1 or WP_008534609.1

fructan biosynthesis
1. sucrose:fructan 6-fructosyltransferase;levansucrase (RXN-1804), EC 2.4.1.10
   1-kestotriose + sucrose -> 1,6-kestotetraose + D-Glucose  (system)
   Genes: WP_037609368.1
2. levansucrase;sucrose:sucrose 6-fructosyltransferase (RXN-1803), EC 2.4.1.10
   2 sucrose -> 6-kestotriose + D-Glucose  (system)
   Genes: WP_037609368.1

toxoflavin biosynthesis
1. 5-amino-6-(5-phospho-D-ribitylamino)uracil phosphatase (RIBOPHOSPHAT-RXN), EC 3.1.3.104
   5-amino-6-(5-phospho-D-ribitylamino)uracil + H2O -> 5-amino-6-(D-ribitylamino)uracil + phosphate  (system)
   Genes: WP_008535154.1 or WP_008535564.1

5,6-dimethylbenzimidazole biosynthesis I (aerobic)
1. riboflavin kinase (RIBOFLAVINKIN-RXN), EC 2.7.1.26
   ATP + riboflavin -> ADP + FMN + H+  (system)
   Genes: WP_008534647.1

roseoflavin biosynthesis
1. riboflavin kinase (RIBOFLAVINKIN-RXN), EC 2.7.1.26
   ATP + riboflavin -> ADP + FMN + H+  (system)
   Genes: WP_008534647.1

oleandomycin activation/inactivation
1. glucosyl-oleandomycin-exporting ATPase (TRANS-RXN-220), EC 7.6.2.2
   ATP + H2O -> ADP + H+ + phosphate  (system)
   Genes: WP_000420315.1 or WP_008533881.1 or WP_008534309.1 or WP_008534871.1

pyridoxal 5'-phosphate biosynthesis II
1. pyridoxal 5'-phosphate synthase (RXN-11322), EC 4.3.3.6
   aldehydo-D-ribose 5-phosphate + D-glyceraldehyde 3-phosphate + L-glutamine -> L-glutamate + H+ + pyridoxal 5'-phosphate + phosphate + 3 H2O  (system)
   Genes: WP_008535052.1

xanthine and xanthosine salvage
1. xanthosine phosphorylase;purine nucleoside phosphorylase (XANTHOSINEPHOSPHORY-RXN), EC 2.4.2.1
   phosphate + xanthosine -> alpha-D-ribose-1-phosphate + xanthine  (system)
   Genes: WP_008534539.1
   Evidence: PMID 11337031, 12180982

urea degradation II
1. urease (UREASE-RXN), EC 3.5.1.5
   2 H+ + urea + H2O <-> 2 ammonium + CO2  (system)
   Genes: WP_002886558.1 or WP_002886559.1 or WP_002889219.1

pyrimidine nucleobases salvage I
1. uracil phosphoribosyltransferase (URACIL-PRIBOSYLTRANS-RXN), EC 2.4.2.9
   5-phospho-alpha-D-ribose 1-diphosphate + uracil -> diphosphate + UMP  (system)
   Genes: WP_008535939.1

di-trans,poly-cis-undecaprenyl phosphate biosynthesis
1. undecaprenyl pyrophosphate phosphatase (UNDECAPRENYL-DIPHOSPHATASE-RXN), EC 3.6.1.27
   di-trans,octa-cis-undecaprenyl diphosphate + H2O -> di-trans,octa-cis-undecaprenyl phosphate + H+ + phosphate  (system)
   Genes: WP_008535722.1

UDP-alpha-D-galactose biosynthesis
1. UDP-glucose 4-epimerase;UDP-galactose 4-epimerase;UDP-D-glucose/UDP-D-galactose 4-epimerase;UDP-glucose-4-epimerase (UDPGLUCEPIM-RXN), EC 5.1.3.2
   UDP-alpha-D-glucose <-> UDP-alpha-D-galactose  (system)
   Genes: WP_002888050.1

colanic acid building blocks biosynthesis
1. UDP-glucose 4-epimerase;UDP-galactose 4-epimerase;UDP-D-glucose/UDP-D-galactose 4-epimerase;UDP-glucose-4-epimerase (UDPGLUCEPIM-RXN), EC 5.1.3.2
   UDP-alpha-D-glucose <-> UDP-alpha-D-galactose  (system)
   Genes: WP_002888050.1

UDP-N-acetyl-alpha-D-mannosaminouronate biosynthesis
1. UDP-N-acetylglucosamine 2-epimerase;UDP-N-acetyl glucosamine 2-epimerase (UDPGLCNACEPIM-RXN), EC 5.1.3.14
   UDP-N-acetyl-alpha-D-glucosamine <-> UDP-N-acetyl-alpha-D-mannosamine  (system)
   Genes: WP_002889505.1

dimethylsulfoniopropanoate biosynthesis III (algae)
1. methionine-oxo-acid transaminase;methionine-glutamine aminotransferase;methionine transaminase (R15-RXN), EC 2.6.1.88
   2-Oxo-carboxylates + L-methionine -> Amino-Acids-20 + 4-(methylsulfanyl)-2-oxobutanoate  (system)
   Genes: WP_008533938.1

ethylene biosynthesis III (microbes)
1. methionine-oxo-acid transaminase;methionine-glutamine aminotransferase;methionine transaminase (R15-RXN), EC 2.6.1.88
   2-Oxo-carboxylates + L-methionine -> Amino-Acids-20 + 4-(methylsulfanyl)-2-oxobutanoate  (system)
   Genes: WP_008533938.1
2. superoxide dismutase (SUPEROX-DISMUT-RXN), EC 1.15.1.1
   2 H+ + 2 superoxide -> hydrogen peroxide + oxygen  (system)
   Genes: WP_008534268.1

2,5-xylenol and 3,5-xylenol degradation
1. (R)-2-methylmalate hydro-lyase (2-methylmaleate-forming) (R-2-METHYLMALATE-DEHYDRATASE-RXN), EC 4.2.1.35
   (R)-citramalate <-> citraconate + H2O  (system)
   Genes: WP_008534438.1

NAD biosynthesis from 2-amino-3-carboxymuconate semialdehyde
1. quinolinate phosphoribosyl transferase (decarboxylating);quinolinate phosphoribosyltransferase (decarboxylating);nicotinate-nucleotide pyrophosphorylase (QUINOPRIBOTRANS-RXN), EC 2.4.2.19
   2 H+ + 5-phospho-alpha-D-ribose 1-diphosphate + quinolinate -> CO2 + beta-nicotinate D-ribonucleotide + diphosphate  (system)
   Genes: WP_037609010.1
2. glutamine-dependent NAD(+) synthetase;glutamine-dependent NAD synthase;NAD synthetase (glutamine dependent);NAD+ synthetase, glutamine dependent (NAD-SYNTH-GLN-RXN), EC 6.3.5.1
   ATP + nicotinate adenine dinucleotide + L-glutamine + H2O -> AMP + L-glutamate + NAD+ + diphosphate + H+  (system)
   Genes: WP_008535790.1

nicotine biosynthesis
1. quinolinate phosphoribosyl transferase (decarboxylating);quinolinate phosphoribosyltransferase (decarboxylating);nicotinate-nucleotide pyrophosphorylase (QUINOPRIBOTRANS-RXN), EC 2.4.2.19
   2 H+ + 5-phospho-alpha-D-ribose 1-diphosphate + quinolinate -> CO2 + beta-nicotinate D-ribonucleotide + diphosphate  (system)
   Genes: WP_037609010.1

superpathway of nicotine biosynthesis
1. quinolinate phosphoribosyl transferase (decarboxylating);quinolinate phosphoribosyltransferase (decarboxylating);nicotinate-nucleotide pyrophosphorylase (QUINOPRIBOTRANS-RXN), EC 2.4.2.19
   2 H+ + 5-phospho-alpha-D-ribose 1-diphosphate + quinolinate -> CO2 + beta-nicotinate D-ribonucleotide + diphosphate  (system)
   Genes: WP_037609010.1

reductive monocarboxylic acid cycle
1. pyruvate formate-lyase;pyruvate formate lyase (PYRUVFORMLY-RXN), EC 2.3.1.54
   acetyl-CoA + formate <-> coenzyme A + pyruvate  (system)
   Genes: WP_008535460.1

sucrose degradation V (sucrose alpha-glucosidase)
1. triose phosphate isomerase;D-glyceraldehyde-3-phosphate aldose-ketose-isomerase;triosephosphate isomerase;triose-phosphate isomerase (TRIOSEPISOMERIZATION-RXN), EC 5.3.1.1
   D-glyceraldehyde 3-phosphate <-> glycerone phosphate  (system)
   Genes: WP_002887577.1

Methanobacterium thermoautotrophicum biosynthetic metabolism
1. pyruvate carboxylase (PYRUVATE-CARBOXYLASE-RXN), EC 6.4.1.1
   ATP + hydrogencarbonate + pyruvate -> ADP + oxaloacetate + H+ + phosphate  (system)
   Genes: WP_004184018.1
2. phosphoenolpyruvate carboxylase (PEPCARBOX-RXN), EC 4.1.1.31
   hydrogencarbonate + phosphoenolpyruvate -> oxaloacetate + phosphate  (system)
   Genes: WP_008534265.1

incomplete reductive TCA cycle
1. pyruvate carboxylase (PYRUVATE-CARBOXYLASE-RXN), EC 6.4.1.1
   ATP + hydrogencarbonate + pyruvate -> ADP + oxaloacetate + H+ + phosphate  (system)
   Genes: WP_004184018.1

L-arginine degradation VI (arginase 2 pathway)
1. pyrroline-5-carboxylate reductase;PCA reductase (PYRROLINECARBREDUCT-RXN), EC 1.5.1.2
   (S)-1-pyrroline-5-carboxylate + NADH-P-OR-NOP + 2 H+ -> NAD(P)+ + L-proline  (system)
   Genes: WP_008536128.1

L-ornithine degradation II (Stickland reaction)
1. pyrroline-5-carboxylate reductase;PCA reductase (PYRROLINECARBREDUCT-RXN), EC 1.5.1.2
   (S)-1-pyrroline-5-carboxylate + NADH-P-OR-NOP + 2 H+ -> NAD(P)+ + L-proline  (system)
   Genes: WP_008536128.1

L-proline biosynthesis II (from arginine)
1. pyrroline-5-carboxylate reductase;PCA reductase (PYRROLINECARBREDUCT-RXN), EC 1.5.1.2
   (S)-1-pyrroline-5-carboxylate + NADH-P-OR-NOP + 2 H+ -> NAD(P)+ + L-proline  (system)
   Genes: WP_008536128.1
2. L-ornithine carbamoyltransferase;ornithine carbamoyltransferase, catabolic (ORNCARBAMTRANSFER-RXN), EC 2.1.3.3
   carbamoyl phosphate + L-ornithine <-> L-citrulline + H+ + phosphate  (system)
   Genes: WP_008534092.1

4-amino-2-methyl-5-diphosphomethylpyrimidine biosynthesis
1. 4-amino-2-methyl-5-phosphomethylpyrimidine kinase;HMP-P kinase;4-amino-2-methyl-5-hydroxymethylpyrimidine phosphate kinase;hydroxymethylpyrimidine phosphate (HMP-P) kinase (PYRIMSYN3-RXN), EC 2.7.4.7
   4-amino-2-methyl-5-(phosphooxymethyl)pyrimidine + ATP -> ADP + 4-amino-2-methyl-5-(diphosphooxymethyl)pyrimidine  (system)
   Genes: WP_008534905.1 or WP_008536282.1

4-amino-2-methyl-5-diphosphomethylpyrimidine biosynthesis (yeast)
1. 4-amino-2-methyl-5-phosphomethylpyrimidine kinase;HMP-P kinase;4-amino-2-methyl-5-hydroxymethylpyrimidine phosphate kinase;hydroxymethylpyrimidine phosphate (HMP-P) kinase (PYRIMSYN3-RXN), EC 2.7.4.7
   4-amino-2-methyl-5-(phosphooxymethyl)pyrimidine + ATP -> ADP + 4-amino-2-methyl-5-(diphosphooxymethyl)pyrimidine  (system)
   Genes: WP_008534905.1 or WP_008536282.1
2. amidophosphoribosyltransferase;phosphoribosylpyrophosphate amidotransferase (PRPPAMIDOTRANS-RXN), EC 2.4.2.14
   5-phospho-beta-D-ribosylamine + L-glutamate + diphosphate <-> L-glutamine + 5-phospho-alpha-D-ribose 1-diphosphate + H2O  (system)
   Genes: WP_002888606.1

hydroxymethylpyrimidine salvage
1. HMP kinase;4-amino-2-methyl-5-hydroxymethylpyrimidine kinase;hydroxymethylpyrimidine (HMP) kinase (OHMETPYRKIN-RXN), EC 2.7.1.49
   ATP + 4-amino-2-methyl-5-pyrimidinemethanol -> ADP + 4-amino-2-methyl-5-(phosphooxymethyl)pyrimidine + H+  (system)
   Genes: WP_008534905.1 or WP_008536282.1
2. 4-amino-2-methyl-5-phosphomethylpyrimidine kinase;HMP-P kinase;4-amino-2-methyl-5-hydroxymethylpyrimidine phosphate kinase;hydroxymethylpyrimidine phosphate (HMP-P) kinase (PYRIMSYN3-RXN), EC 2.7.4.7
   4-amino-2-methyl-5-(phosphooxymethyl)pyrimidine + ATP -> ADP + 4-amino-2-methyl-5-(diphosphooxymethyl)pyrimidine  (system)
   Genes: WP_008534905.1 or WP_008536282.1

L-cysteine biosynthesis IX (Trichomonas vaginalis)
1. phosphoserine transaminase;phosphoserine aminotransferase;3-phosphoserine aminotransferase (PSERTRANSAM-RXN), EC 2.6.1.52
   2-oxoglutarate + 3-phospho-L-serine <-> 3-phosphooxypyruvate + L-glutamate  (system)
   Genes: WP_002887682.1
2. D-3-phosphoglycerate dehydrogenase (PGLYCDEHYDROG-RXN), EC 1.1.1.95
   3-phospho-D-glycerate + NAD+ <-> 3-phosphooxypyruvate + NADH + H+  (system)
   Genes: WP_008535241.1

PRPP biosynthesis
1. ribose-phosphate pyrophosphokinase;ribose-phosphate diphosphokinase (PRPPSYN-RXN), EC 2.7.6.1
   ATP + ribose-5-phosphate <-> AMP + H+ + 5-phospho-alpha-D-ribose 1-diphosphate  (system)
   Genes: WP_008535175.1 or WP_008536329.1

heme b biosynthesis I (aerobic)
1. protoporphyrin ferrochelatase;deferrochelatase (PROTOHEMEFERROCHELAT-RXN), EC 4.99.1.1
   ferroheme b + 2 H+ <-> Fe2+ + protoporphyrin IX  (system)
   Genes: WP_008534616.1

superpathway of heme b biosynthesis from uroporphyrinogen-III
1. protoporphyrin ferrochelatase;deferrochelatase (PROTOHEMEFERROCHELAT-RXN), EC 4.99.1.1
   ferroheme b + 2 H+ <-> Fe2+ + protoporphyrin IX  (system)
   Genes: WP_008534616.1

L-threonine biosynthesis
1. threonine synthase (THRESYN-RXN), EC 4.2.3.1
   O-phospho-L-homoserine + H2O -> phosphate + L-threonine  (system)
   Genes: WP_002887464.1

L-threonine degradation V
1. L-threonine ammonia-lyase;threonine deaminase;threonine dehydratase;L-threonine deaminase (THREDEHYD-RXN), EC 4.3.1.19
   L-threonine -> 2-oxobutanoate + ammonium  (system)
   Genes: WP_008535698.1

thiamine salvage II
1. hydroxyethylthiazole kinase (THIAZOLSYN3-RXN), EC 2.7.1.50
   ATP + 5-(2-hydroxyethyl)-4-methylthiazole -> ADP + H+ + 4-methyl-5-(2-phosphooxyethyl)thiazole  (system)
   Genes: WP_008534904.1
2. TMP diphosphorylase;thiamine-phosphate diphosphorylase;thiamine monophosphate pyrophosphorylase;thiamine phosphate synthase (THI-P-SYN-RXN), EC 2.5.1.3
   4-amino-2-methyl-5-(diphosphooxymethyl)pyrimidine + H+ + 4-methyl-5-(2-phosphooxyethyl)thiazole -> diphosphate + thiamine phosphate  (system)
   Genes: WP_008534905.1 or WP_008536282.1

procollagen hydroxylation and glycosylation
1. prolyl 3-hydroxylase (PROCOLLAGEN-PROLINE-3-DIOXYGENASE-RXN), EC 1.14.11.7
   2-oxoglutarate + oxygen + Procollagen L-proline -> CO2 + Procollagen trans-3-hydroxy-L-proline + succinate  (system)
   Genes: WP_008534112.1

thiamine diphosphate biosynthesis IV (eukaryotes)
1. TMP diphosphorylase;thiamine-phosphate diphosphorylase;thiamine monophosphate pyrophosphorylase;thiamine phosphate synthase (THI-P-SYN-RXN), EC 2.5.1.3
   4-amino-2-methyl-5-(diphosphooxymethyl)pyrimidine + H+ + 4-methyl-5-(2-phosphooxyethyl)thiazole -> diphosphate + thiamine phosphate  (system)
   Genes: WP_008534905.1 or WP_008536282.1

L-phenylalanine biosynthesis III (cytosolic, plants)
1. prephenate dehydratase (PREPHENATEDEHYDRAT-RXN), EC 4.2.1.51
   prephenate + H+ <-> CO2 + 3-phenyl-2-oxopropanoate + H2O  (system)
   Genes: WP_008534138.1

reactive oxygen species degradation
1. superoxide dismutase (SUPEROX-DISMUT-RXN), EC 1.15.1.1
   2 H+ + 2 superoxide -> hydrogen peroxide + oxygen  (system)
   Genes: WP_008534268.1

superoxide radicals degradation
1. superoxide dismutase (SUPEROX-DISMUT-RXN), EC 1.15.1.1
   2 H+ + 2 superoxide -> hydrogen peroxide + oxygen  (system)
   Genes: WP_008534268.1

chitin biosynthesis
1. phosphoglucomutase;alpha-phosphoglucomutase (PHOSPHOGLUCMUT-RXN), EC 5.4.2.2
   alpha-D-glucopyranose 1-phosphate <-> D-glucose-6-phosphate  (system)
   Genes: WP_008534829.1
2. phosphohexose isomerase;phosphoglucose isomerase;glucose-6-phosphate isomerase;Glucose-6-phosphate isomerase;glucose 6-phosphate isomerase (PGLUCISOM-RXN), EC 5.3.1.9
   D-glucose-6-phosphate <-> beta-D-fructofuranose 6-phosphate  (system)
   Genes: WP_008535742.1

glycogen biosynthesis III (from alpha-maltose 1-phosphate)
1. phosphoglucomutase;alpha-phosphoglucomutase (PHOSPHOGLUCMUT-RXN), EC 5.4.2.2
   alpha-D-glucopyranose 1-phosphate <-> D-glucose-6-phosphate  (system)
   Genes: WP_008534829.1

glycogen degradation II
1. phosphoglucomutase;alpha-phosphoglucomutase (PHOSPHOGLUCMUT-RXN), EC 5.4.2.2
   alpha-D-glucopyranose 1-phosphate <-> D-glucose-6-phosphate  (system)
   Genes: WP_008534829.1

starch degradation III
1. phosphoglucomutase;alpha-phosphoglucomutase (PHOSPHOGLUCMUT-RXN), EC 5.4.2.2
   alpha-D-glucopyranose 1-phosphate <-> D-glucose-6-phosphate  (system)
   Genes: WP_008534829.1

starch degradation V
1. phosphoglucomutase;alpha-phosphoglucomutase (PHOSPHOGLUCMUT-RXN), EC 5.4.2.2
   alpha-D-glucopyranose 1-phosphate <-> D-glucose-6-phosphate  (system)
   Genes: WP_008534829.1

streptomycin biosynthesis
1. phosphoglucomutase;alpha-phosphoglucomutase (PHOSPHOGLUCMUT-RXN), EC 5.4.2.2
   alpha-D-glucopyranose 1-phosphate <-> D-glucose-6-phosphate  (system)
   Genes: WP_008534829.1

L-arginine degradation II (AST pathway)
1. succinylornithine transaminase (SUCCORNTRANSAM-RXN), EC 2.6.1.81
   2-oxoglutarate + N2-succinyl-L-ornithine <-> N2-succinyl-L-glutamate 5-semialdehyde + L-glutamate  (system)
   Genes: WP_008533943.1

cardiolipin biosynthesis II
1. CDP-diacylglycerol glycerol-3-phosphate 3-phosphatidyltransferase;phosphatidylglycerophosphate synthase;CDP-diacylglycerol--glycerol-3-phosphate 3-phosphatidyltransferase;phosphatidylglycerolphosphate synthase (PHOSPHAGLYPSYN-RXN), EC 2.7.8.5
   CDP-DAG + sn-glycerol 3-phosphate -> CMP + 1-(3-sn-phosphatidyl)-sn-glycerol 3-phosphate + H+  (system)
   Genes: WP_008535980.1

cardiolipin biosynthesis III
1. CDP-diacylglycerol glycerol-3-phosphate 3-phosphatidyltransferase;phosphatidylglycerophosphate synthase;CDP-diacylglycerol--glycerol-3-phosphate 3-phosphatidyltransferase;phosphatidylglycerolphosphate synthase (PHOSPHAGLYPSYN-RXN), EC 2.7.8.5
   CDP-DAG + sn-glycerol 3-phosphate -> CMP + 1-(3-sn-phosphatidyl)-sn-glycerol 3-phosphate + H+  (system)
   Genes: WP_008535980.1

phosphatidylglycerol biosynthesis I (plastidic)
1. CDP-diacylglycerol glycerol-3-phosphate 3-phosphatidyltransferase;phosphatidylglycerophosphate synthase;CDP-diacylglycerol--glycerol-3-phosphate 3-phosphatidyltransferase;phosphatidylglycerolphosphate synthase (PHOSPHAGLYPSYN-RXN), EC 2.7.8.5
   CDP-DAG + sn-glycerol 3-phosphate -> CMP + 1-(3-sn-phosphatidyl)-sn-glycerol 3-phosphate + H+  (system)
   Genes: WP_008535980.1

phosphatidylglycerol biosynthesis II (non-plastidic)
1. CDP-diacylglycerol glycerol-3-phosphate 3-phosphatidyltransferase;phosphatidylglycerophosphate synthase;CDP-diacylglycerol--glycerol-3-phosphate 3-phosphatidyltransferase;phosphatidylglycerolphosphate synthase (PHOSPHAGLYPSYN-RXN), EC 2.7.8.5
   CDP-DAG + sn-glycerol 3-phosphate -> CMP + 1-(3-sn-phosphatidyl)-sn-glycerol 3-phosphate + H+  (system)
   Genes: WP_008535980.1

sulfoacetaldehyde degradation I
1. phosphate acetyltransferase;phosphotransacetylase (PHOSACETYLTRANS-RXN), EC 2.3.1.8
   acetyl-CoA + phosphate <-> acetyl phosphate + coenzyme A  (system)
   Genes: WP_008535166.1

sulfolactate degradation II
1. phosphate acetyltransferase;phosphotransacetylase (PHOSACETYLTRANS-RXN), EC 2.3.1.8
   acetyl-CoA + phosphate <-> acetyl phosphate + coenzyme A  (system)
   Genes: WP_008535166.1

1,5-anhydrofructose degradation
1. phosphohexose isomerase;phosphoglucose isomerase;glucose-6-phosphate isomerase;Glucose-6-phosphate isomerase;glucose 6-phosphate isomerase (PGLUCISOM-RXN), EC 5.3.1.9
   D-glucose-6-phosphate <-> beta-D-fructofuranose 6-phosphate  (system)
   Genes: WP_008535742.1

D-sorbitol biosynthesis I
1. phosphohexose isomerase;phosphoglucose isomerase;glucose-6-phosphate isomerase;Glucose-6-phosphate isomerase;glucose 6-phosphate isomerase (PGLUCISOM-RXN), EC 5.3.1.9
   D-glucose-6-phosphate <-> beta-D-fructofuranose 6-phosphate  (system)
   Genes: WP_008535742.1

GDP-mannose biosynthesis
1. phosphohexose isomerase;phosphoglucose isomerase;glucose-6-phosphate isomerase;Glucose-6-phosphate isomerase;glucose 6-phosphate isomerase (PGLUCISOM-RXN), EC 5.3.1.9
   D-glucose-6-phosphate <-> beta-D-fructofuranose 6-phosphate  (system)
   Genes: WP_008535742.1

formaldehyde oxidation I
1. phosphohexose isomerase;phosphoglucose isomerase;glucose-6-phosphate isomerase;Glucose-6-phosphate isomerase;glucose 6-phosphate isomerase (PGLUCISOM-RXN), EC 5.3.1.9
   D-glucose-6-phosphate <-> beta-D-fructofuranose 6-phosphate  (system)
   Genes: WP_008535742.1

sucrose biosynthesis III
1. phosphohexose isomerase;phosphoglucose isomerase;glucose-6-phosphate isomerase;Glucose-6-phosphate isomerase;glucose 6-phosphate isomerase (PGLUCISOM-RXN), EC 5.3.1.9
   D-glucose-6-phosphate <-> beta-D-fructofuranose 6-phosphate  (system)
   Genes: WP_008535742.1

phosphopantothenate biosynthesis I
1. pantothenate kinase (PANTOTHENATE-KIN-RXN), EC 2.7.1.33
   ATP + (R)-pantothenate -> (R)-4'-phosphopantothenate + ADP + H+  (system)
   Genes: WP_008534813.1

phosphopantothenate biosynthesis II
1. pantothenate kinase (PANTOTHENATE-KIN-RXN), EC 2.7.1.33
   ATP + (R)-pantothenate -> (R)-4'-phosphopantothenate + ADP + H+  (system)
   Genes: WP_008534813.1

superpathway of coenzyme A biosynthesis III (mammals)
1. pantothenate kinase (PANTOTHENATE-KIN-RXN), EC 2.7.1.33
   ATP + (R)-pantothenate -> (R)-4'-phosphopantothenate + ADP + H+  (system)
   Genes: WP_008534813.1

coenzyme A biosynthesis II (eukaryotic)
1. phosphopantothenoylcysteine decarboxylase;4'-phosphopantothenoylcysteine decarboxylase (P-PANTOCYSDECARB-RXN), EC 4.1.1.36
   H+ + (R)-4'-phosphopantothenoyl-L-cysteine -> CO2 + 4'-phosphopantetheine  (system)
   Genes: WP_037608914.1
2. 4'-phosphopantetheine adenylyltransferase;pantetheine-phosphate adenylyltransferase;4'-phosphopantotheine adenylyltransferase (PANTEPADENYLYLTRAN-RXN), EC 2.7.7.3
   ATP + 4'-phosphopantetheine + H+ -> 3'-dephospho-CoA + diphosphate  (system)
   Genes: WP_008535444.1

4-aminobenzoate biosynthesis
1. 4-amino-4-deoxychorismate synthase;aminodeoxychorismate synthase (PABASYN-RXN), EC 2.6.1.85
   chorismate + L-glutamine <-> 4-amino-4-deoxychorismate + L-glutamate  (system)
   Genes: WP_008534834.1

D-cycloserine biosynthesis
1. serine acetyltransferase;serine O-acetyltransferase (SERINE-O-ACETTRAN-RXN), EC 2.3.1.30
   acetyl-CoA + L-serine -> O-acetyl-L-serine + coenzyme A  (system)
   Genes: WP_002886354.1

L-cysteine biosynthesis VII (from S-sulfo-L-cysteine)
1. serine acetyltransferase;serine O-acetyltransferase (SERINE-O-ACETTRAN-RXN), EC 2.3.1.30
   acetyl-CoA + L-serine -> O-acetyl-L-serine + coenzyme A  (system)
   Genes: WP_002886354.1

seleno-amino acid biosynthesis (plants)
1. serine acetyltransferase;serine O-acetyltransferase (SERINE-O-ACETTRAN-RXN), EC 2.3.1.30
   acetyl-CoA + L-serine -> O-acetyl-L-serine + coenzyme A  (system)
   Genes: WP_002886354.1

L-citrulline degradation
1. L-ornithine carbamoyltransferase;ornithine carbamoyltransferase, catabolic (ORNCARBAMTRANSFER-RXN), EC 2.1.3.3
   carbamoyl phosphate + L-ornithine <-> L-citrulline + H+ + phosphate  (system)
   Genes: WP_008534092.1

homocysteine and cysteine interconversion
1. cystathionine gamma-synthase;cystathionine gamma-lyase;O-succinylhomoserine(thiol)-lyase (O-SUCCHOMOSERLYASE-RXN), EC 2.5.1.48
   L-cysteine + O-succinyl-L-homoserine <-> L-cystathionine + H+ + succinate  (system)
   Genes: WP_008535936.1

2'-deoxymugineic acid phytosiderophore biosynthesis
1. methionine adenosyltransferase;S-adenosylmethionine synthetase;S-adenosylmethionine synthase (S-ADENMETSYN-RXN), EC 2.5.1.6
   ATP + L-methionine + H2O -> diphosphate + phosphate + S-Adenosyl-L-methionine  (system)
   Genes: WP_008534481.1

L-methionine degradation I (to L-homocysteine)
1. methionine adenosyltransferase;S-adenosylmethionine synthetase;S-adenosylmethionine synthase (S-ADENMETSYN-RXN), EC 2.5.1.6
   ATP + L-methionine + H2O -> diphosphate + phosphate + S-Adenosyl-L-methionine  (system)
   Genes: WP_008534481.1

S-adenosyl-L-methionine biosynthesis
1. methionine adenosyltransferase;S-adenosylmethionine synthetase;S-adenosylmethionine synthase (S-ADENMETSYN-RXN), EC 2.5.1.6
   ATP + L-methionine + H2O -> diphosphate + phosphate + S-Adenosyl-L-methionine  (system)
   Genes: WP_008534481.1

ethylene biosynthesis I (plants)
1. methionine adenosyltransferase;S-adenosylmethionine synthetase;S-adenosylmethionine synthase (S-ADENMETSYN-RXN), EC 2.5.1.6
   ATP + L-methionine + H2O -> diphosphate + phosphate + S-Adenosyl-L-methionine  (system)
   Genes: WP_008534481.1

aliphatic glucosinolate biosynthesis, side chain elongation cycle
1. 2-oxo-6-methylthiohexanoate aminotransferase (RXNQT-4345)
   Amino-Acids-20 + 6-(methylsulfanyl)-2-oxohexanoate <-> 2-Oxo-carboxylates + L-dihomomethionine  (system)
   Genes: WP_008534085.1

NAD salvage pathway I (PNC VI cycle)
1. glutamine-dependent NAD(+) synthetase;glutamine-dependent NAD synthase;NAD synthetase (glutamine dependent);NAD+ synthetase, glutamine dependent (NAD-SYNTH-GLN-RXN), EC 6.3.5.1
   ATP + nicotinate adenine dinucleotide + L-glutamine + H2O -> AMP + L-glutamate + NAD+ + diphosphate + H+  (system)
   Genes: WP_008535790.1

NAD salvage pathway II (PNC IV cycle)
1. glutamine-dependent NAD(+) synthetase;glutamine-dependent NAD synthase;NAD synthetase (glutamine dependent);NAD+ synthetase, glutamine dependent (NAD-SYNTH-GLN-RXN), EC 6.3.5.1
   ATP + nicotinate adenine dinucleotide + L-glutamine + H2O -> AMP + L-glutamate + NAD+ + diphosphate + H+  (system)
   Genes: WP_008535790.1

NAD salvage pathway V (PNC V cycle)
1. glutamine-dependent NAD(+) synthetase;glutamine-dependent NAD synthase;NAD synthetase (glutamine dependent);NAD+ synthetase, glutamine dependent (NAD-SYNTH-GLN-RXN), EC 6.3.5.1
   ATP + nicotinate adenine dinucleotide + L-glutamine + H2O -> AMP + L-glutamate + NAD+ + diphosphate + H+  (system)
   Genes: WP_008535790.1

galactolipid biosynthesis II
1. monoglucosyldiacylglycerol synthase;diacylglycerol beta-glucosyltransferase (RXN-16648), EC 2.4.1.336
   UDP-alpha-D-glucose + 1,2-Diacyl-sn-glycerol -> Glcbeta1->3acyl2Gro + H+ + UDP  (system)
   Genes: WP_008534483.1

L-methionine salvage from L-homocysteine
1. homocysteine S-methyltransferase;S-methylmethionine homocysteine methyltransferase;S-methyl-L-methionine:homocysteine S-methyltransferase;S-methylmethionine:homocysteine S-methyltransferase (MMUM-RXN), EC 2.1.1.10
   S-methyl-L-methionine + L-homocysteine -> 2 L-methionine + H+  (system)
   Genes: WP_037608742.1

S-methyl-L-methionine cycle
1. homocysteine S-methyltransferase;S-methylmethionine homocysteine methyltransferase;S-methyl-L-methionine:homocysteine S-methyltransferase;S-methylmethionine:homocysteine S-methyltransferase (MMUM-RXN), EC 2.1.1.10
   S-methyl-L-methionine + L-homocysteine -> 2 L-methionine + H+  (system)
   Genes: WP_037608742.1

S-methyl-5'-thioadenosine degradation I
1. 5'-methylthioadenosine nucleosidase;MTA nucleosidase (METHYLTHIOADENOSINE-NUCLEOSIDASE-RXN), EC 3.2.2.16
   S-methyl-5'-thioadenosine + H2O -> adenine + 5-(methylsulfanyl)-alpha-D-ribose  (system)
   Genes: WP_008534049.1

S-methyl-5'-thioadenosine degradation IV
1. 5'-methylthioadenosine nucleosidase;MTA nucleosidase (METHYLTHIOADENOSINE-NUCLEOSIDASE-RXN), EC 3.2.2.16
   S-methyl-5'-thioadenosine + H2O -> adenine + 5-(methylsulfanyl)-alpha-D-ribose  (system)
   Genes: WP_008534049.1

formaldehyde oxidation VII (THF pathway)
1. NADP-dependent methylene tetrahydrofolate dehydrogenase;NADP+-dependent methylenetetrahydrofolate dehydrogenase;NADP-dependent methylenetetrahydrofolate dehydrogenase;5,10-methylenetetrahydrofolate:NADP+ oxidoreductase (METHYLENETHFDEHYDROG-NADP-RXN), EC 1.5.1.5
   (-)CH2H4folate + NADP+ <-> 5-10-METHENYL-THF-GLU-N + NADPH  (system)
   Genes: WP_008534097.1
2. methenyl tetrahydrofolate cyclohydrolase;methenyltetrahydrofolate cyclohydrolase;5,10-methenyltetrahydrofolate 5-hydrolase (decyclizing);5,10-methenyl-tetrahydropteroyl-[gamma-Glu] 5-hydrolase (decyclizing) (METHENYLTHFCYCLOHYDRO-RXN), EC 3.5.4.9
   5-10-METHENYL-THF-GLU-N + H2O <-> FORMYL-THF-GLU-N + H+  (system)
   Genes: WP_008534097.1

L-histidine degradation III
1. methenyl tetrahydrofolate cyclohydrolase;methenyltetrahydrofolate cyclohydrolase;5,10-methenyltetrahydrofolate 5-hydrolase (decyclizing);5,10-methenyl-tetrahydropteroyl-[gamma-Glu] 5-hydrolase (decyclizing) (METHENYLTHFCYCLOHYDRO-RXN), EC 3.5.4.9
   5-10-METHENYL-THF-GLU-N + H2O <-> FORMYL-THF-GLU-N + H+  (system)
   Genes: WP_008534097.1